A KEGG organism pathway
Organism: Trichinella spiralis (Eukaryotes > Animals > other Ecdysozoa > Nematodes)
Genes are placed on KEGG's reference pathway by orthology. The organism may not use every step.

Reaction sequence 1
(1) Acetyl-[acyl-carrier protein] + Malonyl-[acyl-carrier protein] => Acetoacetyl-[acp]. Acetyl-[acyl-carrier protein] + Malonyl-[acyl-carrier protein] <=> Acetoacetyl-[acp] + CO2 + Acyl-carrier protein (R04355, EC 2.3.1.179, 2.3.1.85). Catalysed by fatty acid synthase, animal type: Tsp_06638; 3-oxoacyl-[acyl-carrier-protein] synthase II: Tsp_00589.
(2) Acetoacetyl-[acp] => (3R)-3-Hydroxybutanoyl-[acyl-carrier protein]. (3R)-3-Hydroxybutanoyl-[acyl-carrier protein] + NADP+ <=> Acetoacetyl-[acp] + NADPH + H+ (R04533, EC 2.3.1.85). Catalysed by fatty acid synthase, animal type: Tsp_06638.
(3) (3R)-3-Hydroxybutanoyl-[acyl-carrier protein] => But-2-enoyl-[acyl-carrier protein]. (3R)-3-Hydroxybutanoyl-[acyl-carrier protein] <=> But-2-enoyl-[acyl-carrier protein] + H2O (R04428, EC 2.3.1.85). Catalysed by fatty acid synthase, animal type: Tsp_06638.
(4) But-2-enoyl-[acyl-carrier protein] => Butyryl-[acp]. Butyryl-[acp] + NADP+ <=> But-2-enoyl-[acyl-carrier protein] + NADPH + H+ (R04430, EC 2.3.1.85, 1.3.1.-). Catalysed by fatty acid synthase, animal type: Tsp_06638; mitochondrial enoyl-[acyl-carrier protein] reductase / trans-2-enoyl-CoA reductase: Tsp_03549, Tsp_07030.
(5) Butyryl-[acp] + Malonyl-[acyl-carrier protein] => 3-Oxohexanoyl-[acp]. Butyryl-[acp] + Malonyl-[acyl-carrier protein] <=> 3-Oxohexanoyl-[acp] + CO2 + Acyl-carrier protein (R04952, EC 2.3.1.179, 2.3.1.85). Catalysed by fatty acid synthase, animal type: Tsp_06638; 3-oxoacyl-[acyl-carrier-protein] synthase II: Tsp_00589.
(6) 3-Oxohexanoyl-[acp] => (3R)-3-Hydroxyhexanoyl-[acyl-carrier protein]. (3R)-3-Hydroxyhexanoyl-[acyl-carrier protein] + NADP+ <=> 3-Oxohexanoyl-[acp] + NADPH + H+ (R04953, EC 2.3.1.85). Catalysed by fatty acid synthase, animal type: Tsp_06638.
(7) (3R)-3-Hydroxyhexanoyl-[acyl-carrier protein] => trans-Hex-2-enoyl-[acp]. (3R)-3-Hydroxyhexanoyl-[acyl-carrier protein] <=> trans-Hex-2-enoyl-[acp] + H2O (R04954, EC 2.3.1.85). Catalysed by fatty acid synthase, animal type: Tsp_06638.
(8) trans-Hex-2-enoyl-[acp] => Hexanoyl-[acp]. Hexanoyl-[acp] + NADP+ <=> trans-Hex-2-enoyl-[acp] + NADPH + H+ (R04956, EC 2.3.1.85, 1.3.1.-). Catalysed by fatty acid synthase, animal type: Tsp_06638; mitochondrial enoyl-[acyl-carrier protein] reductase / trans-2-enoyl-CoA reductase: Tsp_03549, Tsp_07030.
(9) Hexanoyl-[acp] + Malonyl-[acyl-carrier protein] => 3-Oxooctanoyl-[acp]. Hexanoyl-[acp] + Malonyl-[acyl-carrier protein] <=> 3-Oxooctanoyl-[acp] + CO2 + Acyl-carrier protein (R04957, EC 2.3.1.179, 2.3.1.85). Catalysed by fatty acid synthase, animal type: Tsp_06638; 3-oxoacyl-[acyl-carrier-protein] synthase II: Tsp_00589.
(10) 3-Oxooctanoyl-[acp] => (3R)-3-Hydroxyoctanoyl-[acyl-carrier protein]. (3R)-3-Hydroxyoctanoyl-[acyl-carrier protein] + NADP+ <=> 3-Oxooctanoyl-[acp] + NADPH + H+ (R04536, EC 2.3.1.85). Catalysed by fatty acid synthase, animal type: Tsp_06638.
(11) (3R)-3-Hydroxyoctanoyl-[acyl-carrier protein] => trans-Oct-2-enoyl-[acp]. (3R)-3-Hydroxyoctanoyl-[acyl-carrier protein] <=> trans-Oct-2-enoyl-[acp] + H2O (R04537, EC 2.3.1.85). Catalysed by fatty acid synthase, animal type: Tsp_06638.
(12) trans-Oct-2-enoyl-[acp] => Octanoyl-[acp]. Octanoyl-[acp] + NADP+ <=> trans-Oct-2-enoyl-[acp] + NADPH + H+ (R04959, EC 2.3.1.85, 1.3.1.-). Catalysed by fatty acid synthase, animal type: Tsp_06638; mitochondrial enoyl-[acyl-carrier protein] reductase / trans-2-enoyl-CoA reductase: Tsp_03549, Tsp_07030.
(13) Octanoyl-[acp] + Malonyl-[acyl-carrier protein] => 3-Oxodecanoyl-[acp]. Octanoyl-[acp] + Malonyl-[acyl-carrier protein] <=> 3-Oxodecanoyl-[acp] + CO2 + Acyl-carrier protein (R04960, EC 2.3.1.179, 2.3.1.85). Catalysed by fatty acid synthase, animal type: Tsp_06638; 3-oxoacyl-[acyl-carrier-protein] synthase II: Tsp_00589.
(14) 3-Oxodecanoyl-[acp] => (3R)-3-Hydroxydecanoyl-[acyl-carrier protein]. (3R)-3-Hydroxydecanoyl-[acyl-carrier protein] + NADP+ <=> 3-Oxodecanoyl-[acp] + NADPH (R04534, EC 2.3.1.85). Catalysed by fatty acid synthase, animal type: Tsp_06638.
(15) (3R)-3-Hydroxydecanoyl-[acyl-carrier protein] => trans-Dec-2-enoyl-[acp]. (3R)-3-Hydroxydecanoyl-[acyl-carrier protein] <=> trans-Dec-2-enoyl-[acp] + H2O (R04535, EC 2.3.1.85). Catalysed by fatty acid synthase, animal type: Tsp_06638.
(16) trans-Dec-2-enoyl-[acp] => Decanoyl-[acp]. Decanoyl-[acp] + NADP+ <=> trans-Dec-2-enoyl-[acp] + NADPH + H+ (R04962, EC 2.3.1.85, 1.3.1.-). Catalysed by fatty acid synthase, animal type: Tsp_06638; mitochondrial enoyl-[acyl-carrier protein] reductase / trans-2-enoyl-CoA reductase: Tsp_03549, Tsp_07030.
(17) Decanoyl-[acp] + Malonyl-[acyl-carrier protein] => 3-Oxododecanoyl-[acp]. Decanoyl-[acp] + Malonyl-[acyl-carrier protein] <=> 3-Oxododecanoyl-[acp] + CO2 + Acyl-carrier protein (R04963, EC 2.3.1.179, 2.3.1.85). Catalysed by fatty acid synthase, animal type: Tsp_06638; 3-oxoacyl-[acyl-carrier-protein] synthase II: Tsp_00589.
(18) 3-Oxododecanoyl-[acp] => (3R)-3-Hydroxydodecanoyl-[acyl-carrier protein]. (3R)-3-Hydroxydodecanoyl-[acyl-carrier protein] + NADP+ <=> 3-Oxododecanoyl-[acp] + NADPH + H+ (R04964, EC 2.3.1.85). Catalysed by fatty acid synthase, animal type: Tsp_06638.
(19) (3R)-3-Hydroxydodecanoyl-[acyl-carrier protein] => trans-Dodec-2-enoyl-[acp]. (3R)-3-Hydroxydodecanoyl-[acyl-carrier protein] <=> trans-Dodec-2-enoyl-[acp] + H2O (R04965, EC 2.3.1.85). Catalysed by fatty acid synthase, animal type: Tsp_06638.
(20) trans-Dodec-2-enoyl-[acp] => Dodecanoyl-[acyl-carrier protein]. Dodecanoyl-[acyl-carrier protein] + NADP+ <=> trans-Dodec-2-enoyl-[acp] + NADPH + H+ (R04725, EC 2.3.1.85, 1.3.1.-). Catalysed by fatty acid synthase, animal type: Tsp_06638; mitochondrial enoyl-[acyl-carrier protein] reductase / trans-2-enoyl-CoA reductase: Tsp_03549, Tsp_07030.
(21) Dodecanoyl-[acyl-carrier protein] + Malonyl-[acyl-carrier protein] => 3-Oxotetradecanoyl-[acp]. Dodecanoyl-[acyl-carrier protein] + Malonyl-[acyl-carrier protein] <=> 3-Oxotetradecanoyl-[acp] + CO2 + Acyl-carrier protein (R04726, EC 2.3.1.179, 2.3.1.85). Catalysed by fatty acid synthase, animal type: Tsp_06638; 3-oxoacyl-[acyl-carrier-protein] synthase II: Tsp_00589.
(22) 3-Oxotetradecanoyl-[acp] => (3R)-3-Hydroxytetradecanoyl-[acyl-carrier protein]. (3R)-3-Hydroxytetradecanoyl-[acyl-carrier protein] + NADP+ <=> 3-Oxotetradecanoyl-[acp] + NADPH + H+ (R04566, EC 2.3.1.85). Catalysed by fatty acid synthase, animal type: Tsp_06638.
(23) (3R)-3-Hydroxytetradecanoyl-[acyl-carrier protein] => trans-Tetradec-2-enoyl-[acp]. (3R)-3-Hydroxytetradecanoyl-[acyl-carrier protein] <=> trans-Tetradec-2-enoyl-[acp] + H2O (R04568, EC 2.3.1.85). Catalysed by fatty acid synthase, animal type: Tsp_06638.
(24) trans-Tetradec-2-enoyl-[acp] => Tetradecanoyl-[acp]. Tetradecanoyl-[acp] + NADP+ <=> trans-Tetradec-2-enoyl-[acp] + NADPH + H+ (R04967, EC 2.3.1.85, 1.3.1.-). Catalysed by fatty acid synthase, animal type: Tsp_06638; mitochondrial enoyl-[acyl-carrier protein] reductase / trans-2-enoyl-CoA reductase: Tsp_03549, Tsp_07030.
(25) Tetradecanoyl-[acp] + Malonyl-[acyl-carrier protein] => 3-Oxohexadecanoyl-[acp]. Tetradecanoyl-[acp] + Malonyl-[acyl-carrier protein] <=> 3-Oxohexadecanoyl-[acp] + CO2 + Acyl-carrier protein (R04968, EC 2.3.1.179, 2.3.1.85). Catalysed by fatty acid synthase, animal type: Tsp_06638; 3-oxoacyl-[acyl-carrier-protein] synthase II: Tsp_00589.
(26) 3-Oxohexadecanoyl-[acp] => (3R)-3-Hydroxypalmitoyl-[acyl-carrier protein]. (3R)-3-Hydroxypalmitoyl-[acyl-carrier protein] + NADP+ <=> 3-Oxohexadecanoyl-[acp] + NADPH + H+ (R04543, EC 2.3.1.85). Catalysed by fatty acid synthase, animal type: Tsp_06638.
(27) (3R)-3-Hydroxypalmitoyl-[acyl-carrier protein] => trans-Hexadec-2-enoyl-[acp]. (3R)-3-Hydroxypalmitoyl-[acyl-carrier protein] <=> trans-Hexadec-2-enoyl-[acp] + H2O (R04544, EC 2.3.1.85). Catalysed by fatty acid synthase, animal type: Tsp_06638.
(28) trans-Hexadec-2-enoyl-[acp] => Hexadecanoyl-[acp]. Hexadecanoyl-[acp] + NADP+ <=> trans-Hexadec-2-enoyl-[acp] + NADPH + H+ (R04970, EC 2.3.1.85, 1.3.1.-). Catalysed by fatty acid synthase, animal type: Tsp_06638; mitochondrial enoyl-[acyl-carrier protein] reductase / trans-2-enoyl-CoA reductase: Tsp_03549, Tsp_07030.

Reaction sequence 2
(1) Palmitoyl-CoA => trans-Hexadec-2-enoyl-CoA. Palmitoyl-CoA + FAD <=> trans-Hexadec-2-enoyl-CoA + FADH2 (R01279, EC 1.3.8.7, 1.3.8.9). Catalysed by acyl-CoA dehydrogenase: Tsp_04159; very long chain acyl-CoA dehydrogenase: Tsp_10283.
(2) trans-Hexadec-2-enoyl-CoA <=> (S)-3-Hydroxyhexadecanoyl-CoA. (S)-3-Hydroxyhexadecanoyl-CoA <=> trans-Hexadec-2-enoyl-CoA + H2O (R04738, EC 4.2.1.17). Catalysed by enoyl-CoA hydratase: Tsp_06325; enoyl-CoA hydratase / long-chain 3-hydroxyacyl-CoA dehydrogenase: Tsp_08084, Tsp_09991.
(3) (S)-3-Hydroxyhexadecanoyl-CoA <=> 3-Oxopalmitoyl-CoA. (S)-3-Hydroxyhexadecanoyl-CoA + NAD+ <=> 3-Oxopalmitoyl-CoA + NADH + H+ (R04737, EC 1.1.1.211, 1.1.1.35). Catalysed by 3-hydroxyacyl-CoA dehydrogenase: Tsp_06158; enoyl-CoA hydratase / long-chain 3-hydroxyacyl-CoA dehydrogenase: Tsp_08084, Tsp_09991.
(4) 3-Oxopalmitoyl-CoA <=> Tetradecanoyl-CoA + Acetyl-CoA. Tetradecanoyl-CoA + Acetyl-CoA <=> CoA + 3-Oxopalmitoyl-CoA (R03991, EC 2.3.1.16). Catalysed by acetyl-CoA acyltransferase: Tsp_08803.
(5) Tetradecanoyl-CoA => trans-Tetradec-2-enoyl-CoA. Tetradecanoyl-CoA + FAD <=> trans-Tetradec-2-enoyl-CoA + FADH2 (R03990, EC 1.3.8.7, 1.3.8.9). Catalysed by acyl-CoA dehydrogenase: Tsp_04159; very long chain acyl-CoA dehydrogenase: Tsp_10283.
(6) trans-Tetradec-2-enoyl-CoA <=> (S)-3-Hydroxytetradecanoyl-CoA. (S)-3-Hydroxytetradecanoyl-CoA <=> trans-Tetradec-2-enoyl-CoA + H2O (R04740, EC 4.2.1.17). Catalysed by enoyl-CoA hydratase: Tsp_06325; enoyl-CoA hydratase / long-chain 3-hydroxyacyl-CoA dehydrogenase: Tsp_08084, Tsp_09991.
(7) (S)-3-Hydroxytetradecanoyl-CoA <=> 3-Oxotetradecanoyl-CoA. (S)-3-Hydroxytetradecanoyl-CoA + NAD+ <=> 3-Oxotetradecanoyl-CoA + NADH (R04739, EC 1.1.1.211, 1.1.1.35). Catalysed by 3-hydroxyacyl-CoA dehydrogenase: Tsp_06158; enoyl-CoA hydratase / long-chain 3-hydroxyacyl-CoA dehydrogenase: Tsp_08084, Tsp_09991.
(8) 3-Oxotetradecanoyl-CoA <=> Lauroyl-CoA + Acetyl-CoA. Lauroyl-CoA + Acetyl-CoA <=> CoA + 3-Oxotetradecanoyl-CoA (R03858, EC 2.3.1.16). Catalysed by acetyl-CoA acyltransferase: Tsp_08803.
(9) Lauroyl-CoA => 2-trans-Dodecenoyl-CoA. Lauroyl-CoA + FAD <=> 2-trans-Dodecenoyl-CoA + FADH2 (R03857, EC 1.3.8.7). Catalysed by acyl-CoA dehydrogenase: Tsp_04159.
(10) 2-trans-Dodecenoyl-CoA <=> (S)-3-Hydroxydodecanoyl-CoA. (S)-3-Hydroxydodecanoyl-CoA <=> 2-trans-Dodecenoyl-CoA + H2O (R04170, EC 4.2.1.17). Catalysed by enoyl-CoA hydratase: Tsp_06325; enoyl-CoA hydratase / long-chain 3-hydroxyacyl-CoA dehydrogenase: Tsp_08084, Tsp_09991.
(11) (S)-3-Hydroxydodecanoyl-CoA <=> 3-Oxododecanoyl-CoA. (S)-3-Hydroxydodecanoyl-CoA + NAD+ <=> 3-Oxododecanoyl-CoA + NADH + H+ (R04741, EC 1.1.1.211, 1.1.1.35). Catalysed by 3-hydroxyacyl-CoA dehydrogenase: Tsp_06158; enoyl-CoA hydratase / long-chain 3-hydroxyacyl-CoA dehydrogenase: Tsp_08084, Tsp_09991.
(12) 3-Oxododecanoyl-CoA <=> Decanoyl-CoA + Acetyl-CoA. Decanoyl-CoA + Acetyl-CoA <=> CoA + 3-Oxododecanoyl-CoA (R04742, EC 2.3.1.16). Catalysed by acetyl-CoA acyltransferase: Tsp_08803.
(13) Decanoyl-CoA => trans-Dec-2-enoyl-CoA. Decanoyl-CoA + FAD <=> trans-Dec-2-enoyl-CoA + FADH2 (R04754, EC 1.3.8.7). Catalysed by acyl-CoA dehydrogenase: Tsp_04159.
(14) trans-Dec-2-enoyl-CoA <=> (S)-Hydroxydecanoyl-CoA. (S)-Hydroxydecanoyl-CoA <=> trans-Dec-2-enoyl-CoA + H2O (R04744, EC 4.2.1.17). Catalysed by enoyl-CoA hydratase: Tsp_06325; enoyl-CoA hydratase / long-chain 3-hydroxyacyl-CoA dehydrogenase: Tsp_08084, Tsp_09991.
(15) (S)-Hydroxydecanoyl-CoA <=> 3-Oxodecanoyl-CoA. (S)-Hydroxydecanoyl-CoA + NAD+ <=> 3-Oxodecanoyl-CoA + NADH + H+ (R04743, EC 1.1.1.211, 1.1.1.35). Catalysed by 3-hydroxyacyl-CoA dehydrogenase: Tsp_06158; enoyl-CoA hydratase / long-chain 3-hydroxyacyl-CoA dehydrogenase: Tsp_08084, Tsp_09991.
(16) 3-Oxodecanoyl-CoA <=> Octanoyl-CoA + Acetyl-CoA. Octanoyl-CoA + Acetyl-CoA <=> CoA + 3-Oxodecanoyl-CoA (R03778, EC 2.3.1.16). Catalysed by acetyl-CoA acyltransferase: Tsp_08803.
(17) Octanoyl-CoA => trans-Oct-2-enoyl-CoA. Octanoyl-CoA + FAD <=> trans-Oct-2-enoyl-CoA + FADH2 (R03777, EC 1.3.8.7). Catalysed by acyl-CoA dehydrogenase: Tsp_04159.
(18) trans-Oct-2-enoyl-CoA <=> (S)-3-Hydroxyoctanoyl-CoA. (S)-3-Hydroxyoctanoyl-CoA <=> trans-Oct-2-enoyl-CoA + H2O (R04746, EC 4.2.1.17). Catalysed by enoyl-CoA hydratase: Tsp_06325; enoyl-CoA hydratase / long-chain 3-hydroxyacyl-CoA dehydrogenase: Tsp_08084, Tsp_09991.
(19) (S)-3-Hydroxyoctanoyl-CoA <=> 3-Oxooctanoyl-CoA. (S)-3-Hydroxyoctanoyl-CoA + NAD+ <=> 3-Oxooctanoyl-CoA + NADH + H+ (R04745, EC 1.1.1.211, 1.1.1.35). Catalysed by 3-hydroxyacyl-CoA dehydrogenase: Tsp_06158; enoyl-CoA hydratase / long-chain 3-hydroxyacyl-CoA dehydrogenase: Tsp_08084, Tsp_09991.
(20) 3-Oxooctanoyl-CoA <=> Hexanoyl-CoA + Acetyl-CoA. Hexanoyl-CoA + Acetyl-CoA <=> CoA + 3-Oxooctanoyl-CoA (R04747, EC 2.3.1.16). Catalysed by acetyl-CoA acyltransferase: Tsp_08803.
(21) Hexanoyl-CoA => trans-Hex-2-enoyl-CoA. Hexanoyl-CoA + FAD <=> trans-Hex-2-enoyl-CoA + FADH2 (R04751, EC 1.3.8.5, 1.3.8.7). Catalysed by acyl-CoA dehydrogenase: Tsp_04159; short-chain 2-methylacyl-CoA dehydrogenase: Tsp_04649.
(22) trans-Hex-2-enoyl-CoA <=> (S)-Hydroxyhexanoyl-CoA. (S)-Hydroxyhexanoyl-CoA <=> trans-Hex-2-enoyl-CoA + H2O (R04749, EC 4.2.1.17). Catalysed by enoyl-CoA hydratase: Tsp_06325; enoyl-CoA hydratase / long-chain 3-hydroxyacyl-CoA dehydrogenase: Tsp_08084, Tsp_09991.
(23) (S)-Hydroxyhexanoyl-CoA <=> 3-Oxohexanoyl-CoA. (S)-Hydroxyhexanoyl-CoA + NAD+ <=> 3-Oxohexanoyl-CoA + NADH + H+ (R04748, EC 1.1.1.211, 1.1.1.35). Catalysed by 3-hydroxyacyl-CoA dehydrogenase: Tsp_06158; enoyl-CoA hydratase / long-chain 3-hydroxyacyl-CoA dehydrogenase: Tsp_08084, Tsp_09991.
(24) 3-Oxohexanoyl-CoA <=> Butanoyl-CoA + Acetyl-CoA. Acetyl-CoA + Butanoyl-CoA <=> CoA + 3-Oxohexanoyl-CoA (R01177, EC 2.3.1.16, 2.3.1.9). Catalysed by acetyl-CoA C-acetyltransferase: Tsp_06165, Tsp_14531; acetyl-CoA acyltransferase: Tsp_08803.
(25) Butanoyl-CoA <=> Crotonoyl-CoA. Butanoyl-CoA + FAD <=> FADH2 + Crotonoyl-CoA (R01175, EC 1.3.8.7). Catalysed by acyl-CoA dehydrogenase: Tsp_04159; short-chain 2-methylacyl-CoA dehydrogenase: Tsp_04649.
(26) Crotonoyl-CoA <=> (S)-3-Hydroxybutanoyl-CoA. (S)-3-Hydroxybutanoyl-CoA <=> Crotonoyl-CoA + H2O (R03026, EC 4.2.1.17). Catalysed by enoyl-CoA hydratase: Tsp_06325; enoyl-CoA hydratase / long-chain 3-hydroxyacyl-CoA dehydrogenase: Tsp_08084, Tsp_09991.
(27) (S)-3-Hydroxybutanoyl-CoA <=> Acetoacetyl-CoA. (S)-3-Hydroxybutanoyl-CoA + NAD+ <=> Acetoacetyl-CoA + NADH + H+ (R01975, EC 1.1.1.35). Catalysed by 3-hydroxyacyl-CoA dehydrogenase: Tsp_06158.
(28) Acetoacetyl-CoA <=> Acetyl-CoA. 2 Acetyl-CoA <=> CoA + Acetoacetyl-CoA (R00238, EC 2.3.1.16, 2.3.1.9). Catalysed by acetyl-CoA C-acetyltransferase: Tsp_06165, Tsp_14531; acetyl-CoA acyltransferase: Tsp_08803.

Reaction sequence 3
(1) Acyl-CoA + Acetyl-CoA => 3-Oxoacyl-CoA. Acyl-CoA + Acetyl-CoA <=> CoA + 3-Oxoacyl-CoA (R00391, EC 2.3.1.16). Catalysed by acetyl-CoA acyltransferase: Tsp_08803.
(2) 3-Oxoacyl-CoA => (3S)-3-Hydroxyacyl-CoA. (3S)-3-Hydroxyacyl-CoA + NAD+ <=> 3-Oxoacyl-CoA + NADH + H+ (R01778, EC 1.1.1.211, 1.1.1.35). Catalysed by 3-hydroxyacyl-CoA dehydrogenase: Tsp_06158; enoyl-CoA hydratase / long-chain 3-hydroxyacyl-CoA dehydrogenase: Tsp_08084, Tsp_09991.
(3) (3S)-3-Hydroxyacyl-CoA => trans-2,3-Dehydroacyl-CoA. (3S)-3-Hydroxyacyl-CoA <=> trans-2,3-Dehydroacyl-CoA + H2O (R02685, EC 4.2.1.17). Catalysed by enoyl-CoA hydratase: Tsp_06325; enoyl-CoA hydratase / long-chain 3-hydroxyacyl-CoA dehydrogenase: Tsp_08084, Tsp_09991.
(4) trans-2,3-Dehydroacyl-CoA => Acyl-CoA. Acyl-CoA + NADP+ <=> trans-2,3-Dehydroacyl-CoA + NADPH + H+ (R07162, EC 1.3.1.38). Catalysed by mitochondrial enoyl-[acyl-carrier protein] reductase / trans-2-enoyl-CoA reductase: Tsp_03549, Tsp_07030.
(5) From the substrate of step 1: Butanoyl-CoA + Acetyl-CoA <=> 3-Oxohexanoyl-CoA. Reaction R01177 (Tsp_06165, Tsp_14531, Tsp_08803), as in step 24 of reaction sequence 2.
(6) 3-Oxohexanoyl-CoA <=> (S)-Hydroxyhexanoyl-CoA. Reaction R04748 (Tsp_06158, Tsp_08084, Tsp_09991), as in step 23 of reaction sequence 2.
(7) (S)-Hydroxyhexanoyl-CoA <=> trans-Hex-2-enoyl-CoA. Reaction R04749 (Tsp_06325, Tsp_08084, Tsp_09991), as in step 22 of reaction sequence 2.
(8) trans-Hex-2-enoyl-CoA => Hexanoyl-CoA. trans-Hex-2-enoyl-CoA + NADPH + H+ <=> Hexanoyl-CoA + NADP+ (R06985, EC 1.3.1.38). Catalysed by mitochondrial enoyl-[acyl-carrier protein] reductase / trans-2-enoyl-CoA reductase: Tsp_03549, Tsp_07030.
(9) Hexanoyl-CoA + Acetyl-CoA <=> 3-Oxooctanoyl-CoA. Reaction R04747 (Tsp_08803), as in step 20 of reaction sequence 2.
(10) 3-Oxooctanoyl-CoA <=> (S)-3-Hydroxyoctanoyl-CoA. Reaction R04745 (Tsp_06158, Tsp_08084, Tsp_09991), as in step 19 of reaction sequence 2.
(11) (S)-3-Hydroxyoctanoyl-CoA <=> trans-Oct-2-enoyl-CoA. Reaction R04746 (Tsp_06325, Tsp_08084, Tsp_09991), as in step 18 of reaction sequence 2.
(12) trans-Oct-2-enoyl-CoA => Octanoyl-CoA. Octanoyl-CoA + NADP+ <=> trans-Oct-2-enoyl-CoA + NADPH + H+ (R03776, EC 1.3.1.38). Catalysed by mitochondrial enoyl-[acyl-carrier protein] reductase / trans-2-enoyl-CoA reductase: Tsp_03549, Tsp_07030.
(13) Octanoyl-CoA + Acetyl-CoA <=> 3-Oxodecanoyl-CoA. Reaction R03778 (Tsp_08803), as in step 16 of reaction sequence 2.
(14) 3-Oxodecanoyl-CoA <=> (S)-Hydroxydecanoyl-CoA. Reaction R04743 (Tsp_06158, Tsp_08084, Tsp_09991), as in step 15 of reaction sequence 2.
(15) (S)-Hydroxydecanoyl-CoA <=> trans-Dec-2-enoyl-CoA. Reaction R04744 (Tsp_06325, Tsp_08084, Tsp_09991), as in step 14 of reaction sequence 2.
(16) trans-Dec-2-enoyl-CoA => Decanoyl-CoA. Decanoyl-CoA + NADP+ <=> trans-Dec-2-enoyl-CoA + NADPH + H+ (R04753, EC 1.3.1.38). Catalysed by mitochondrial enoyl-[acyl-carrier protein] reductase / trans-2-enoyl-CoA reductase: Tsp_03549, Tsp_07030.
(17) Decanoyl-CoA + Acetyl-CoA <=> 3-Oxododecanoyl-CoA. Reaction R04742 (Tsp_08803), as in step 12 of reaction sequence 2.
(18) 3-Oxododecanoyl-CoA <=> (S)-3-Hydroxydodecanoyl-CoA. Reaction R04741 (Tsp_06158, Tsp_08084, Tsp_09991), as in step 11 of reaction sequence 2.
(19) (S)-3-Hydroxydodecanoyl-CoA <=> 2-trans-Dodecenoyl-CoA. Reaction R04170 (Tsp_06325, Tsp_08084, Tsp_09991), as in step 10 of reaction sequence 2.
(20) 2-trans-Dodecenoyl-CoA => Lauroyl-CoA. Lauroyl-CoA + NADP+ <=> 2-trans-Dodecenoyl-CoA + NADPH + H+ (R03856, EC 1.3.1.38). Catalysed by mitochondrial enoyl-[acyl-carrier protein] reductase / trans-2-enoyl-CoA reductase: Tsp_03549, Tsp_07030.
(21) Lauroyl-CoA + Acetyl-CoA <=> 3-Oxotetradecanoyl-CoA. Reaction R03858 (Tsp_08803), as in step 8 of reaction sequence 2.
(22) 3-Oxotetradecanoyl-CoA <=> (S)-3-Hydroxytetradecanoyl-CoA. Reaction R04739 (Tsp_06158, Tsp_08084, Tsp_09991), as in step 7 of reaction sequence 2.
(23) (S)-3-Hydroxytetradecanoyl-CoA <=> trans-Tetradec-2-enoyl-CoA. Reaction R04740 (Tsp_06325, Tsp_08084, Tsp_09991), as in step 6 of reaction sequence 2.
(24) trans-Tetradec-2-enoyl-CoA => Tetradecanoyl-CoA. Tetradecanoyl-CoA + NADP+ <=> trans-Tetradec-2-enoyl-CoA + NADPH + H+ (R03989, EC 1.3.1.38). Catalysed by mitochondrial enoyl-[acyl-carrier protein] reductase / trans-2-enoyl-CoA reductase: Tsp_03549, Tsp_07030.
(25) Tetradecanoyl-CoA + Acetyl-CoA <=> 3-Oxopalmitoyl-CoA. Reaction R03991 (Tsp_08803), as in step 4 of reaction sequence 2.
(26) 3-Oxopalmitoyl-CoA <=> (S)-3-Hydroxyhexadecanoyl-CoA. Reaction R04737 (Tsp_06158, Tsp_08084, Tsp_09991), as in step 3 of reaction sequence 2.
(27) (S)-3-Hydroxyhexadecanoyl-CoA <=> trans-Hexadec-2-enoyl-CoA. Reaction R04738 (Tsp_06325, Tsp_08084, Tsp_09991), as in step 2 of reaction sequence 2.
(28) trans-Hexadec-2-enoyl-CoA => Palmitoyl-CoA. Palmitoyl-CoA + NADP+ <=> trans-Hexadec-2-enoyl-CoA + NADPH + H+ (R01278, EC 1.3.1.38). Catalysed by mitochondrial enoyl-[acyl-carrier protein] reductase / trans-2-enoyl-CoA reductase: Tsp_03549, Tsp_07030.

Reaction sequence 4
(1) Acetyl-CoA => Malonyl-CoA. ATP + Acetyl-CoA + HCO3- <=> ADP + Orthophosphate + Malonyl-CoA (R00742, EC 6.4.1.2). Catalysed by acetyl-CoA carboxylase / biotin carboxylase 1: Tsp_05000.
(2) Malonyl-CoA => Malonyl-[acyl-carrier protein]. Malonyl-CoA + Acyl-carrier protein <=> CoA + Malonyl-[acyl-carrier protein] (R01626, EC 2.3.1.39, 2.3.1.85). Catalysed by [acyl-carrier-protein] S-malonyltransferase: Tsp_02417; fatty acid synthase, animal type: Tsp_06638.
(3) From the substrate of step 1: Acetyl-CoA => Acetyl-[acyl-carrier protein]. Acetyl-CoA + Acyl-carrier protein <=> CoA + Acetyl-[acyl-carrier protein] (R01624, EC 2.3.1.85). Catalysed by fatty acid synthase, animal type: Tsp_06638.
(4) Acetyl-[acyl-carrier protein] + Malonyl-[acyl-carrier protein] => Acetoacetyl-[acp]. Reaction R04355 (Tsp_06638, Tsp_00589), as in step 1 of reaction sequence 1.

Further reactions
- Hexadecanoic acid => Palmitoyl-CoA. ATP + Hexadecanoic acid + CoA <=> AMP + Palmitoyl-CoA + Diphosphate (R01280, EC 6.2.1.3). Catalysed by long-chain-fatty-acid---CoA ligase: Tsp_00453, Tsp_03822, Tsp_06708.
- Hexadecanoyl-[acp] => Hexadecanoic acid. Hexadecanoyl-[acp] + H2O <=> Acyl-carrier protein + Hexadecanoic acid (R01706, EC 2.3.1.85). Catalysed by fatty acid synthase, animal type: Tsp_06638.
- Hexadecanoyl-[acp] => 3-Oxostearoyl-[acp]. Hexadecanoyl-[acp] + Malonyl-[acyl-carrier protein] <=> 3-Oxostearoyl-[acp] + Acyl-carrier protein + CO2 (R07762, EC 2.3.1.179, 2.3.1.199). Catalysed by 3-oxoacyl-[acyl-carrier-protein] synthase II: Tsp_00589; elongation of very long chain fatty acids protein 6: Tsp_02709, Tsp_06132.
- Palmitoyl-CoA => Hexadecanoic acid. Palmitoyl-CoA + H2O <=> CoA + Hexadecanoic acid (R01274, EC 3.1.2.22). Catalysed by palmitoyl-protein thioesterase: Tsp_00608.
- Palmitoyl-CoA => 3-Oxostearoyl-CoA. Malonyl-CoA + Palmitoyl-CoA <=> 3-Oxostearoyl-CoA + CoA + CO2 (R07758, EC 2.3.1.199). Catalysed by elongation of very long chain fatty acids protein 6: Tsp_02709, Tsp_06132.
- 3-Oxostearoyl-CoA => 3-Hydroxyoctadecanoyl-CoA. 3-Oxostearoyl-CoA + NADPH + H+ <=> 3-Hydroxyoctadecanoyl-CoA + NADP+ (R07759, EC 1.1.1.330). Catalysed by 17beta-estradiol 17-dehydrogenase / very-long-chain 3-oxoacyl-CoA reductase: Tsp_02573.
- (2E)-Octadecenoyl-CoA => Stearoyl-CoA. (2E)-Octadecenoyl-CoA + NADPH + H+ <=> Stearoyl-CoA + NADP+ (R07761, EC 1.3.1.93). Catalysed by very-long-chain enoyl-CoA reductase: Tsp_07269.
- L-Palmitoylcarnitine => Palmitoyl-CoA. Palmitoyl-CoA + L-Carnitine <=> CoA + L-Palmitoylcarnitine (R01923, EC 2.3.1.21). Catalysed by carnitine O-palmitoyltransferase 1, liver isoform: Tsp_10227; carnitine O-palmitoyltransferase 2: Tsp_06820.

The pathway described above: Fatty acid metabolism - Trichinella spiralis
KEGG pathway tsp01212
Class: Pathway map

Modules complete in this genome
- beta-Oxidation, acyl-CoA synthesis (M00086)
- Fatty acid biosynthesis, initiation (M00082)
- Fatty acid biosynthesis, elongation (M00083)
- Fatty acid elongation in mitochondria (M00085)
- beta-Oxidation (M00087)
